Pathway: Degradation of aromatic compounds - Methanosarcina siciliae T4/M
KEGG pathway msw01220
Organism: Methanosarcina siciliae T4/M (Prokaryotes > Archaea > Methanobacteriota > Methanosarcina)
Derived from the reference map by orthology, which does not show that the pathway is active here.
Class: Pathway map

Reactions:
2-Carboxy-2,5-dihydro-5-oxofuran-2-acetate => 2-Oxo-2,3-dihydrofuran-5-acetate. 2-Carboxy-2,5-dihydro-5-oxofuran-2-acetate <=> 2-Oxo-2,3-dihydrofuran-5-acetate + CO2 (R03470, EC 4.1.1.44). Catalysed by 4-carboxymuconolactone decarboxylase: MSSIT_0342.
Phenol => 4-Hydroxybenzoate. 4-Hydroxybenzoate <=> Phenol + CO2 (R01238, EC 4.1.1.61). Catalysed by flavin prenyltransferase: MSSIT_0631.
